A KEGG organism pathway
Organism: Candidatus Ishikawaella capsulata (Prokaryotes > Bacteria > Enterobacteria > Ishikawella)
Genes are placed on KEGG's reference pathway by orthology. The organism may not use every step.

Reaction sequence 1
1. Oxaloacetate + Acetyl-CoA => Citrate. Citrate + CoA <=> Acetyl-CoA + H2O + Oxaloacetate (R00351, EC 2.3.3.1). Catalysed by citrate synthase: gltA (ICMP_490).
2. Citrate => Isocitrate. Citrate <=> cis-Aconitate + H2O (R01325, EC 4.2.1.3). Catalysed by aconitate hydratase A / 2-methylisocitrate dehydratase: acnA (ICMP_088). Then: Isocitrate <=> cis-Aconitate + H2O (R01900, EC 4.2.1.3). Catalysed by aconitate hydratase A / 2-methylisocitrate dehydratase: acnA. Alternatively: Citrate <=> Isocitrate (R01324, EC 4.2.1.3). Catalysed by aconitate hydratase A / 2-methylisocitrate dehydratase: acnA.
3. Isocitrate => 2-Oxoglutarate. Isocitrate + NADP+ <=> Oxalosuccinate + NADPH + H+ (R01899, EC 1.1.1.42). Catalysed by isocitrate dehydrogenase: icd (ICMP_356). Then: Oxalosuccinate <=> 2-Oxoglutarate + CO2 (R00268, EC 1.1.1.42). Catalysed by isocitrate dehydrogenase: icd. Alternatively: Isocitrate + NADP+ <=> 2-Oxoglutarate + CO2 + NADPH + H+ (R00267, EC 1.1.1.42). Catalysed by isocitrate dehydrogenase: icd.

Reaction sequence 2
1. 3-Methyl-2-oxobutanoic acid + Acetyl-CoA => alpha-Isopropylmalate. alpha-Isopropylmalate + CoA <=> Acetyl-CoA + 3-Methyl-2-oxobutanoic acid + H2O (R01213, EC 2.3.3.13). Catalysed by 2-isopropylmalate synthase: leuA (ICMP_406).
2. alpha-Isopropylmalate => (2R,3S)-3-Isopropylmalate. alpha-Isopropylmalate <=> 2-Isopropylmaleate + H2O (R03968, EC 4.2.1.33). Catalysed by 3-isopropylmalate/(R)-2-methylmalate dehydratase large subunit: leuC (ICMP_408); 3-isopropylmalate/(R)-2-methylmalate dehydratase small subunit: leuD (ICMP_409). Then: (2R,3S)-3-Isopropylmalate <=> 2-Isopropylmaleate + H2O (R04001, EC 4.2.1.33). Catalysed by 3-isopropylmalate/(R)-2-methylmalate dehydratase large subunit: leuC; 3-isopropylmalate/(R)-2-methylmalate dehydratase small subunit: leuD.
3. (2R,3S)-3-Isopropylmalate => 4-Methyl-2-oxopentanoate. (2R,3S)-3-Isopropylmalate + NAD+ <=> (2S)-2-Isopropyl-3-oxosuccinate + NADH + H+ (R04426, EC 1.1.1.85). Catalysed by 3-isopropylmalate dehydrogenase: leuB (ICMP_407). Then: 4-Methyl-2-oxopentanoate + CO2 <=> (2S)-2-Isopropyl-3-oxosuccinate (R01652). Non-enzymatic.

Reaction sequence 3 (genes listed for only part of it)
1. Pyruvate => (S)-2-Acetolactate. (S)-2-Acetolactate + CO2 <=> 2 Pyruvate (R00226, EC 2.2.1.6). Catalysed by acetolactate synthase I/II/III large subunit: ilvI (ICMP_405); acetolactate synthase I/III small subunit: ilvH (ICMP_404).
2. (S)-2-Acetolactate <=> 3-Hydroxy-3-methyl-2-oxobutanoic acid (R05071, EC 1.1.1.86). Catalysed by ketol-acid reductoisomerase: ilvC (ICMP_038).
3. 3-Hydroxy-3-methyl-2-oxobutanoic acid => (R)-2,3-Dihydroxy-3-methylbutanoate. (R)-2,3-Dihydroxy-3-methylbutanoate + NADP+ <=> 3-Hydroxy-3-methyl-2-oxobutanoic acid + NADPH + H+ (R04440, EC 1.1.1.86). Catalysed by ketol-acid reductoisomerase: ilvC.
  Alternative to steps 2-3: (S)-2-Acetolactate => (R)-2,3-Dihydroxy-3-methylbutanoate. (R)-2,3-Dihydroxy-3-methylbutanoate + NADP+ <=> (S)-2-Acetolactate + NADPH + H+ (R04439, EC 1.1.1.86). Catalysed by ketol-acid reductoisomerase: ilvC.
4. (R)-2,3-Dihydroxy-3-methylbutanoate => 3-Methyl-2-oxobutanoic acid. (R)-2,3-Dihydroxy-3-methylbutanoate <=> 3-Methyl-2-oxobutanoic acid + H2O (R04441, EC 4.2.1.9). Catalysed by dihydroxy-acid dehydratase: ilvD (ICMP_036).
5. 3-Methyl-2-oxobutanoic acid <=> L-Valine. Reaction R01214. No gene is listed for this step.
6. New starting compound: 2-Oxobutanoate => (S)-2-Aceto-2-hydroxybutanoate. Pyruvate + 2-Oxobutanoate <=> (S)-2-Aceto-2-hydroxybutanoate + CO2 (R08648, EC 2.2.1.6). Catalysed by acetolactate synthase I/II/III large subunit: ilvI; acetolactate synthase I/III small subunit: ilvH.
7. (S)-2-Aceto-2-hydroxybutanoate <=> (R)-3-Hydroxy-3-methyl-2-oxopentanoate (R05069, EC 1.1.1.86). Catalysed by ketol-acid reductoisomerase: ilvC.
8. (R)-3-Hydroxy-3-methyl-2-oxopentanoate => (R)-2,3-Dihydroxy-3-methylpentanoate. (R)-2,3-Dihydroxy-3-methylpentanoate + NADP+ <=> (R)-3-Hydroxy-3-methyl-2-oxopentanoate + NADPH + H+ (R05068, EC 1.1.1.86). Catalysed by ketol-acid reductoisomerase: ilvC.
9. (R)-2,3-Dihydroxy-3-methylpentanoate => (S)-3-Methyl-2-oxopentanoic acid. (R)-2,3-Dihydroxy-3-methylpentanoate <=> (S)-3-Methyl-2-oxopentanoic acid + H2O (R05070, EC 4.2.1.9). Catalysed by dihydroxy-acid dehydratase: ilvD.
10. (S)-3-Methyl-2-oxopentanoic acid <=> L-Isoleucine. Reaction R02199. No gene is listed for this step.

Reaction sequence 4 (genes listed for only part of it)
1. L-Glutamate => N-Acetyl-L-glutamate. Acetyl-CoA + L-Glutamate <=> CoA + N-Acetyl-L-glutamate (R00259, EC 2.3.1.1). Catalysed by amino-acid N-acetyltransferase: argA (ICMP_133).
2. N-Acetyl-L-glutamate => N-Acetyl-L-glutamate 5-phosphate. ATP + N-Acetyl-L-glutamate <=> ADP + N-Acetyl-L-glutamate 5-phosphate (R02649, EC 2.7.2.8). Catalysed by acetylglutamate kinase: argB (ICMP_026).
3. N-Acetyl-L-glutamate 5-phosphate => N-Acetyl-L-glutamate 5-semialdehyde. N-Acetyl-L-glutamate 5-semialdehyde + Orthophosphate + NADP+ <=> N-Acetyl-L-glutamate 5-phosphate + NADPH + H+ (R03443, EC 1.2.1.38). Catalysed by N-acetyl-gamma-glutamyl-phosphate reductase: argC (ICMP_025).
4. N-Acetyl-L-glutamate 5-semialdehyde => N-Acetylornithine. Reaction R02283. No gene is listed for this step.
5. N-Acetylornithine => L-Ornithine. N-Acetylornithine + H2O <=> Acetate + L-Ornithine (R00669, EC 3.5.1.16). Catalysed by acetylornithine deacetylase: argE (ICMP_024).

Reaction sequence 5 (genes listed for only part of it)
1. Pyruvate => (R)-2-Methylmalate. Reaction R07399. No gene is listed for this step.
2. (R)-2-Methylmalate => 2-Methylmaleate. (R)-2-Methylmalate <=> 2-Methylmaleate + H2O (R03896, EC 4.2.1.35). Catalysed by 3-isopropylmalate/(R)-2-methylmalate dehydratase large subunit: leuC; 3-isopropylmalate/(R)-2-methylmalate dehydratase small subunit: leuD.
3. 2-Methylmaleate => D-erythro-3-Methylmalate. 2-Methylmaleate + H2O <=> D-erythro-3-Methylmalate (R03898, EC 4.2.1.35). Catalysed by 3-isopropylmalate/(R)-2-methylmalate dehydratase large subunit: leuC; 3-isopropylmalate/(R)-2-methylmalate dehydratase small subunit: leuD.
4. D-erythro-3-Methylmalate => 2-Oxobutanoate. 2-Oxobutanoate + CO2 + NADH + H+ <=> D-erythro-3-Methylmalate + NAD+ (R00994, EC 1.1.1.85). Catalysed by 3-isopropylmalate dehydrogenase: leuB.

Further reactions
  4-Phospho-L-aspartate => L-Aspartate 4-semialdehyde. L-Aspartate 4-semialdehyde + Orthophosphate + NADP+ <=> 4-Phospho-L-aspartate + NADPH + H+ (R02291, EC 1.2.1.11). Catalysed by aspartate-semialdehyde dehydrogenase: asd (ICMP_137).
  Links 2-Oxoglutarate + L-Phenylalanine and L-Glutamate + Phenylpyruvate. L-Phenylalanine + 2-Oxoglutarate <=> Phenylpyruvate + L-Glutamate (R00694, EC 2.6.1.1). Catalysed by aspartate aminotransferase: aspC (ICMP_593).
  Links 2-Oxoglutarate + L-Tyrosine and L-Glutamate + 3-(4-Hydroxyphenyl)pyruvate. L-Tyrosine + 2-Oxoglutarate <=> 3-(4-Hydroxyphenyl)pyruvate + L-Glutamate (R00734, EC 2.6.1.1). Catalysed by aspartate aminotransferase: aspC.
  2-Oxoglutarate => Succinyl-CoA. 2-Oxoglutarate + CoA + NAD+ <=> Succinyl-CoA + CO2 + NADH + H+ (R08549, EC 1.2.1.105). Catalysed by 2-oxoglutarate dehydrogenase E1 component: sucA (ICMP_485); dihydrolipoyl dehydrogenase: lpd (ICMP_384); 2-oxoglutarate dehydrogenase E2 component (dihydrolipoamide succinyltransferase): sucB (ICMP_484).
  2-Oxoadipate => Glutaryl-CoA. 2-Oxoadipate + CoA + NAD+ <=> Glutaryl-CoA + CO2 + NADH + H+ (R01933, EC 1.2.1.-). Catalysed by dihydrolipoyl dehydrogenase: lpd; 2-oxoglutarate dehydrogenase E2 component (dihydrolipoamide succinyltransferase): sucB.
  Pyruvate => Acetyl-CoA. Pyruvate + CoA + NAD+ <=> Acetyl-CoA + CO2 + NADH + H+ (R00209, EC 1.2.1.104). Catalysed by pyruvate dehydrogenase E1 component: aceE (ICMP_386); dihydrolipoyl dehydrogenase: lpd; pyruvate dehydrogenase E2 component (dihydrolipoyllysine-residue acetyltransferase): aceF (ICMP_385).
  3-Methyl-2-oxobutanoic acid => 2-Methylpropanoyl-CoA. 3-Methyl-2-oxobutanoic acid + CoA + NAD+ <=> 2-Methylpropanoyl-CoA + CO2 + NADH + H+ (R01210, EC 1.2.1.25). Catalysed by dihydrolipoyl dehydrogenase: lpd.
  (S)-3-Methyl-2-oxopentanoic acid => (S)-2-Methylbutanoyl-CoA. (S)-3-Methyl-2-oxopentanoic acid + CoA + NAD+ <=> (S)-2-Methylbutanoyl-CoA + CO2 + NADH + H+ (R03171, EC 1.2.1.25). Catalysed by dihydrolipoyl dehydrogenase: lpd.
  Oxaloacetate <=> L-Aspartate. L-Aspartate + 2-Oxoglutarate <=> Oxaloacetate + L-Glutamate (R00355, EC 2.6.1.1). Catalysed by aspartate aminotransferase: aspC.
  alpha-Isopropylmalate => (2R,3S)-3-Isopropylmalate. (2R,3S)-3-Isopropylmalate <=> alpha-Isopropylmalate (R10170, EC 4.2.1.33). Catalysed by 3-isopropylmalate/(R)-2-methylmalate dehydratase large subunit: leuC; 3-isopropylmalate/(R)-2-methylmalate dehydratase small subunit: leuD.
  (2R,3S)-3-Isopropylmalate => 4-Methyl-2-oxopentanoate. (2R,3S)-3-Isopropylmalate + NAD+ <=> 4-Methyl-2-oxopentanoate + CO2 + NADH + H+ (R10052, EC 1.1.1.85). Catalysed by 3-isopropylmalate dehydrogenase: leuB.
  4-Methyl-2-oxopentanoate => 3-Methylbutanoyl-CoA. 4-Methyl-2-oxopentanoate + CoA + NAD+ <=> 3-Methylbutanoyl-CoA + CO2 + NADH + H+ (R01651, EC 1.2.1.25). Catalysed by dihydrolipoyl dehydrogenase: lpd.
  2-(2'-Methylthio)ethylmalic acid <=> 3-(2'-Methylthio)ethylmalic acid (R08620, EC 4.2.1.170). Catalysed by 3-isopropylmalate/(R)-2-methylmalate dehydratase large subunit: leuC.
  2-(3'-Methylthio)propylmalic acid <=> 3-(3'-Methylthio)propylmalic acid (R08624, EC 4.2.1.170). Catalysed by 3-isopropylmalate/(R)-2-methylmalate dehydratase large subunit: leuC.
  2-(4'-Methylthio)butylmalic acid <=> 3-(4'-Methylthio)butylmalic acid (R08628, EC 4.2.1.170). Catalysed by 3-isopropylmalate/(R)-2-methylmalate dehydratase large subunit: leuC.
  2-(5'-Methylthio)pentylmalic acid <=> 3-(5'-Methylthio)pentylmalic acid (R08634, EC 4.2.1.170). Catalysed by 3-isopropylmalate/(R)-2-methylmalate dehydratase large subunit: leuC.
  2-(6'-Methylthio)hexylmalic acid <=> 3-(6'-Methylthio)hexylmalic acid (R08641, EC 4.2.1.170). Catalysed by 3-isopropylmalate/(R)-2-methylmalate dehydratase large subunit: leuC.
  2-(7'-Methylthio)heptylmalic acid <=> 3-(7'-Methylthio)heptylmalic acid (R08645, EC 4.2.1.170). Catalysed by 3-isopropylmalate/(R)-2-methylmalate dehydratase large subunit: leuC.

This pathway is 2-Oxocarboxylic acid metabolism - Candidatus Ishikawaella capsulata.
KEGG pathway icp01210
Class: Pathway map

Modules complete in this genome
  Citrate cycle, first carbon oxidation, oxaloacetate => 2-oxoglutarate (M00010)
  Citrate cycle, second carbon oxidation, 2-oxoglutarate => oxaloacetate (M00011)
  Leucine biosynthesis, 2-oxoisovalerate => 2-oxoisocaproate (M00432)
  Pyruvate oxidation, pyruvate => acetyl-CoA (M00307)
